KBase model GCF_000648515.1: Phenylalanine, tyrosine and tryptophan biosynthesis
Organism: Citrobacter freundii CFNIH1
19 reactions and 19 genes.
The model file names no subsystems; reactions are grouped by the subsystem or pathway that their identifiers have in BiGG, VMH, KEGG or MetaCyc, so a group may be only a fragment of its pathway.

1. ATP:shikimate 3-phosphotransferase, EC 2.7.1.71
   ATP + Shikimate <-> ADP + H+ + 3-phosphoshikimate  (cytosol)
   Genes: CFNIH1_RS04560 or CFNIH1_RS11835

2. Phosphoenolpyruvate:3-phosphoshikimate 5-O-(1-carboxyvinyl)-transferase, EC 2.5.1.19
   Phosphoenolpyruvate + 3-phosphoshikimate <-> Phosphate + 5-O--1-Carboxyvinyl-3-phosphoshikimate  (cytosol)
   Genes: CFNIH1_RS14370

3. 5-O-(1-Carboxyvinyl)-3-phosphoshikimate phosphate-lyase (chorismate-forming), EC 4.2.3.5
   5-O--1-Carboxyvinyl-3-phosphoshikimate -> Phosphate + Chorismate  (cytosol)
   Genes: CFNIH1_RS22835

4. Chorismate pyruvate-lyase (amino-accepting), EC 4.1.3.27
   L-Glutamine + Chorismate -> Pyruvate + L-Glutamate + H+ + Anthranilate  (cytosol)
   Genes: CFNIH1_RS18640 and CFNIH1_RS18635

5. N-(5-Phospho-D-ribosyl)anthranilate:pyrophosphate phosphoribosyl-transferase, EC 2.4.2.18
   Anthranilate + PRPP -> PPi + H+ + N-5-phosphoribosyl-anthranilate  (cytosol)
   Genes: CFNIH1_RS18640

6. N-(5-Phospho-beta-D-ribosyl)anthranilate ketol-isomerase, EC 5.3.1.24
   N-5-phosphoribosyl-anthranilate <-> 1-(2-carboxyphenylamino)-1-deoxyribulose 5-phosphate  (cytosol)
   Genes: CFNIH1_RS18645

7. 1-(2-Carboxyphenylamino)-1-deoxy-D-ribulose-5-phosphate carboxy-lyase(cyclizing), EC 4.1.1.48
   H+ + 1-(2-carboxyphenylamino)-1-deoxyribulose 5-phosphate -> H2O + CO2 + Indoleglycerol phosphate  (cytosol)
   Genes: CFNIH1_RS18645

8. (1S,2R)-1-C-(indol-3-yl)glycerol 3-phosphate D-glyceraldehyde-3-phosphate-lyase, EC 4.1.2.8, 4.2.1.20
   Indoleglycerol phosphate <-> Glyceraldehyde3-phosphate + indol  (cytosol)
   Genes: CFNIH1_RS18650 and CFNIH1_RS18655

9. L-serine hydro-lyase (adding indole; L-tryptophan-forming), EC 4.2.1.122, 4.2.1.20
   L-Serine + indol -> H2O + L-Tryptophan  (cytosol)
   Genes: CFNIH1_RS18650 and CFNIH1_RS18655

10. chorismate pyruvate-lyase (amino-accepting; anthranilate-forming), EC 4.1.3.27
   NH3 + Chorismate -> H2O + Pyruvate + H+ + Anthranilate  (cytosol)
   Genes: CFNIH1_RS18640 and CFNIH1_RS18635

11. Chorismate pyruvatemutase, EC 5.4.99.5
   Chorismate -> Prephenate  (cytosol)

12. Prephenate:NAD+ oxidoreductase(decarboxylating), EC 1.3.1.12
   NAD + Prephenate -> NADH + CO2 + p-hydroxyphenylpyruvate  (cytosol)
   Genes: CFNIH1_RS24015

13. Prephenate:NADP+ oxidoreductase(decarboxylating), EC 1.3.1.13
   NADP + Prephenate -> NADPH + CO2 + p-hydroxyphenylpyruvate  (cytosol)
   Genes: CFNIH1_RS24015

14. prephenate hydro-lyase (decarboxylating; phenylpyruvate-forming), EC 4.2.1.51, 4.2.1.91
   H+ + Prephenate -> H2O + CO2 + Phenylpyruvate  (cytosol)
   Genes: CFNIH1_RS24010

15. L-arogenate:2-oxoglutarate aminotransferase, EC 2.6.1.57, 2.6.1.78
   Oxaloacetate + Pretyrosine <-> L-Aspartate + Prephenate  (cytosol)
   Genes: CFNIH1_RS07835

16. Shikimate:NADP+ 3-oxidoreductase, EC 1.1.1.25, 1.1.1.282
   NADP + Shikimate <-> NADPH + H+ + 3-Dehydroshikimate  (cytosol)
   Genes: CFNIH1_RS04025 or CFNIH1_RS16535

17. Phosphoenolpyruvate:D-erythrose-4-phosphate C-(1-carboxyvinyl)transferase (phosphate hydrolysing, 2-carboxy-2-oxoethyl-forming), EC 2.5.1.54, 4.1.2.15
   H2O + Phosphoenolpyruvate + D-Erythrose4-phosphate -> Phosphate + DAHP  (cytosol)
   Genes: CFNIH1_RS24020 and CFNIH1_RS16470 and CFNIH1_RS13700

18. 2-Dehydro-3-deoxy-D-arabino-heptonate 7-phosphate phosphate-lyase (cyclyzing), EC 4.2.3.4
   DAHP -> Phosphate + 5-Dehydroquinate  (cytosol)
   Genes: CFNIH1_RS04555

19. 3-Dehydroquinate hydro-lyase, EC 4.2.1.10
   5-Dehydroquinate -> H2O + 3-Dehydroshikimate  (cytosol)
   Genes: CFNIH1_RS16530

Genes: CFNIH1_RS18650, CFNIH1_RS18655, CFNIH1_RS04560, CFNIH1_RS11835, CFNIH1_RS24015, CFNIH1_RS04555, CFNIH1_RS18640, CFNIH1_RS18635, CFNIH1_RS04025, CFNIH1_RS16535, CFNIH1_RS24010, CFNIH1_RS22835, CFNIH1_RS07835, CFNIH1_RS18645, CFNIH1_RS14370, CFNIH1_RS16530, CFNIH1_RS24020, CFNIH1_RS16470, CFNIH1_RS13700